One subsystem of Bacteroides_carvme_gapfilled_arul (Aruldoss-Immanuel/Community_model), a genome-scale metabolic model of an organism or community that the file does not name: 3 reactions and 3 genes.
The model file names no subsystems; reactions are grouped by the subsystem or pathway that their identifiers have in BiGG, VMH, KEGG or MetaCyc, so a group may be only a fragment of its pathway.

reaction | equation | compartment | EC | gene rule | PMID
Dihydrofolate reductase (NAD+) | 7,8-Dihydrofolate + H+ + NADH => NAD+ + 5,6,7,8-Tetrahydrofolate | cytosol | 1.5.1.3 | - | -
Glycine cleavage complex | S Aminomethyldihydrolipoylprotein CH6NS2X + 5,6,7,8-Tetrahydrofolate => Dihydrolipolprotein H2S2X + 5,10-Methylenetetrahydrofolate + Ammonium | cytosol | 2.1.2.10 | QMW84965_1 or QMW86900_1 | -
FGFT_1 | N1-(5-Phospho-D-ribosyl)glycinamide + H2O + 5,10-Methenyltetrahydrofolate => N2-Formyl-N1-(5-phospho-D-ribosyl)glycinamide + 2 H+ + 5,6,7,8-Tetrahydrofolate | cytosol | - | QMW85753_1 | -

Subsystem: One carbon pool by folate